One subsystem of Path2Models BMID000000141416, a genome-scale metabolic model of Enterococcus faecalis (strain ATCC 700802 / V583): 21 reactions and 37 genes.
The model assigns no subsystems; reactions are grouped by the KEGG pathway of their KEGG reaction, so a group may be only a fragment of its pathway. Arrows are two-way because the pipeline did not curate directions.

1. acetyl-CoA:phosphate acetyltransferase, EC 2.3.1.8
   CoA + acetyl phosphate(2-) <-> acetyl-CoA(4-) + phosphate  (intracellular)
   Genes: EF0949 or MetaCyc_GHI1_926_MONOMER

2. Acetyl-CoA:carbon-dioxide ligase (ADP-forming), EC 6.4.1.2
   H(+) + malonyl-CoA(5-) + ADP + phosphate <-> acetyl-CoA(4-) + ATP + bicarbonate  (intracellular)
   Genes: EF2875 or EF2876 or EF2877 or EF2879

3. Pyruvate:carbon-dioxide ligase (ADP-forming), EC 6.4.1.1
   pyruvate + ATP + bicarbonate <-> H(+) + oxaloacetate + ADP + phosphate  (intracellular)
   Genes: EF2456 or EF3317 or MetaCyc_GHI1_2406_MONOMER

4. acetyl-CoA:oxaloacetate C-acetyltransferase [(pro-S)-carboxymethyl-forming, ADP-phosphorylating], EC 2.3.3.8, 4.1.3.6
   CoA + citrate + ATP <-> acetyl-CoA(4-) + oxaloacetate + ADP + phosphate  (intracellular)
   Genes: EF3319 or EF3320 or EF3321

5. pyruvate:ferredoxin 2-oxidoreductase (CoA-acetylating), EC 1.2.7.-, 1.2.7.1
   H(+) + CO(2) + reduced ferredoxin + acetyl-CoA(4-) <-> CoA + oxidized ferredoxin + pyruvate  (intracellular)
   Genes: EF1353 or EF1354 or EF1355 or EF1356 or EF1613 or EF1661 or EF2158 or EF2559 or MetaCyc_GHI1_2118_MONOMER

6. 2-oxoglutarate:ferredoxin oxidoreductase (decarboxylating), EC 1.2.7.3
   2 H(+) + CO(2) + 2 reduced ferredoxin + succinyl-CoA(5-) <-> CoA + 2 oxidized ferredoxin + 2-oxoglutarate  (intracellular)
   Genes: EF1356 or EF1661

7. ATP:pyruvate,phosphate phosphotransferase, EC 2.7.9.1
   pyruvate + ATP + phosphate <-> H(+) + diphosphate(3-) + AMP + phosphoenolpyruvate  (intracellular)
   Genes: EF1024 or MetaCyc_GHI1_1000_MONOMER

8. ATP:pyruvate,water phosphotransferase, EC 2.7.9.2
   H2O + pyruvate + ATP <-> 2 H(+) + AMP + phosphoenolpyruvate + phosphate  (intracellular)
   Genes: EF1046

9. Acetate:CoA ligase (AMP-forming), EC 6.2.1.1
   diphosphate(3-) + AMP + acetyl-CoA(4-) <-> CoA + acetate + ATP  (intracellular)
   Genes: MetaCyc_GHI1_449_MONOMER

10. ATP:acetate phosphotransferase, EC 2.7.2.1, 2.7.2.15
   acetyl phosphate(2-) + ADP <-> acetate + ATP  (intracellular)
   Genes: EF1983 or MetaCyc_GHI1_1944_MONOMER

11. (3S)-3-carboxy-3-hydroxypropanoyl-CoA glyoxylate-lyase (acetyl-CoA-forming), EC 4.1.3.24
   acetyl-CoA(4-) + glyoxylate <-> (S)-malyl-CoA  (intracellular)
   Genes: MetaCyc_GHI1_3244_MONOMER

12. (S)-malate:NAD+ oxidoreductase, EC 1.1.1.299, 1.1.1.37, 1.1.1.38
   H(+) + NADH(2-) + oxaloacetate <-> NAD(+) + (S)-malate  (intracellular)
   Genes: MetaCyc_GHI1_630_MONOMER

13. (S)-malate hydro-lyase (fumarate-forming), EC 4.2.1.2
   H2O + fumarate(2-) <-> (S)-malate  (intracellular)

14. 5-methyltetrahydrofolate:NAD+ oxidoreductase, EC 1.5.1.20
   H(+) + NADH(2-) + (6R)-5,10-methylenetetrahydrofolate <-> 5-methyltetrahydrofolate(2-) + NAD(+)  (intracellular)

15. Succinate:(acceptor) oxidoreductase, EC 1.3.5.1, 1.3.99.1
   H(+) + succinate(2-) + FAD <-> H(+) + FADH2 + fumarate(2-)  (intracellular)
   Genes: EF2556

16. 5,10-methylenetetrahydrofolate:NADP+ oxidoreductase, EC 1.5.1.5
   (6R)-5,10-methylenetetrahydrofolate + NADP(+) <-> (6R)-5,10-methenyltetrahydrofolate + NADPH  (intracellular)
   Genes: EF0978 or MetaCyc_GHI1_954_MONOMER

17. 5,10-Methenyltetrahydrofolate 5-hydrolase (decyclizing), EC 3.5.4.9, 6.3.4.3
   H2O + (6R)-5,10-methenyltetrahydrofolate <-> H(+) + 10-formyltetrahydrofolate(2-)  (intracellular)
   Genes: EF0978 or MetaCyc_GHI1_954_MONOMER

18. Formate:tetrahydrofolate ligase (ADP-forming), EC 3.5.4.9, 6.3.4.3
   ATP + formate + (6S)-5,6,7,8-tetrahydrofolate <-> 10-formyltetrahydrofolate(2-) + ADP + phosphate  (intracellular)
   Genes: EF1725 or EF1778 or EF1779 or MetaCyc_GHI1_1703_MONOMER

19. formate:NADP+ oxidoreductase, EC 1.2.1.2, 1.2.1.43
   formate + NADP(+) <-> CO(2) + NADPH  (intracellular)
   Genes: EF1390

20. (S)-3-Hydroxybutanoyl-CoA hydro-lyase, EC 4.2.1.-, 4.2.1.116, 4.2.1.17, 4.2.1.55
   H2O + crotonoyl-CoA(4-) <-> (S)-3-hydroxybutanoyl-CoA(4-)  (intracellular)

21. citrate hydro-lyase (cis-aconitate-forming), EC 4.2.1.3, 4.2.1.4
   H2O + cis-aconitate(3-) <-> citrate  (intracellular)

Genes: EF2456, EF3317, MetaCyc_GHI1_2406_MONOMER, EF0949, MetaCyc_GHI1_926_MONOMER, EF1983, MetaCyc_GHI1_1944_MONOMER, EF1024, MetaCyc_GHI1_1000_MONOMER, EF2875, EF2876, EF2877, EF2879, EF2556, EF0978, MetaCyc_GHI1_954_MONOMER, EF1725, EF1778, EF1779, MetaCyc_GHI1_1703_MONOMER, EF1353, EF1354, EF1355, EF1356, EF1613, EF1661, EF2158, EF2559, MetaCyc_GHI1_2118_MONOMER, EF1046, EF3319, EF3320, EF3321, EF1390, MetaCyc_GHI1_449_MONOMER, MetaCyc_GHI1_630_MONOMER, MetaCyc_GHI1_3244_MONOMER

Subsystem: Carbon fixation pathways in prokaryotes